Xenobiotics metabolism in Campylobacter coli 1948
Subsystem of AGORA2 Campylobacter coli 1948, a genome-scale metabolic model of Campylobacter coli 1948, version 2.01. It holds 25 reactions and 17 genes.

reaction | equation | compartment | EC | gene rule | PMID
APOR: alcophosphamide:NAD+ oxidoreductase | Aldophosphamide + H+ + NADH ⇌ Alcophosphamide + NAD+ | cytosol | - | CCO61_RS04410 or WP_002788731.1 | -
CBZALDDH: 2-carboxybenzaldehyde dehydrogenase | H2O + NAD+ + o-Formylbenzoic acid ⇌ 2 H+ + NADH + Phthalate | cytosol | - | CCO61_RS00750 or WP_002783302.1 | -
CHDAH: cyclohexane-1,2-dione acylhydrolase (decyclizing) | 6-Oxohexanoate + H+ ⇌ Cyclohexan-1,2-dione + H2O | cytosol | - | FOC43_RS07425 [WP_002779903.1] | -
CLPOR: cis-3-Chloro-2-propene-1-ol:NAD+ oxidoreductase | cis-3-Chloro-2-propene-1-ol + NAD+ ⇌ cis-3-Chloroallyl aldehyde + H+ + NADH | cytosol | - | WP_002788731.1 or CCO61_RS04410 | -
DHFUAH: 5,6-dihydro-5-fluorouracil amidohydrolase | 5,6-Dihydro-5-fluorouracil + H2O ⇌ alpha-Fluoro-beta-ureidopropionic acid + H+ | cytosol | - | CCO61_RS01800 | -
DOFCAH: 5-deoxy-5-fluorocytidine aminohydrolase | 5-Deoxy-5-fluorocytidine + H2O + H+ ⇌ 5-Deoxy-5-fluorouridine + Ammonium | cytosol | - | CCO61_RS04740 | -
FALDOR: formaldehyde:NAD+ oxidoreductase (mycothiol-formylating) | formaldehyde + Mycothiol + NAD+ ⇌ H+ + NADH + S-Formylmycothiol | cytosol | - | WP_002783302.1 or CCO61_RS00750 | -
FDOUPT: ATP:5-fluorodeoxyuridine 5-phosphotransferase | 5-Fluorodeoxyuridine + ATP ⇌ 5-Fluorodeoxyuridine monophosphate + ADP | cytosol | - | WP_002781598.1 | -
FUMNPRT: 5-fluorouridine monophosphate:diphosphate phospho-alpha-D-ribosyl-transferase | 5-Fluorouracil + H+ + 5-Phospho-alpha-D-ribose 1-diphosphate ⇌ 5-Fluorouridine monophosphate + Diphosphate | cytosol | - | CCO61_RS01260 or WP_002800289.1 | -
GEMPPT: ATP:guanidinoethyyl-methyl-phosphate phosphotransferase | ATP + Guanidinoethyl methyl phosphate ⇌ ADP + H+ + N-Phosphoguanidinoethyl methyl phosphate | cytosol | - | CCO61_RS06445 | -
HMR_7038: Trichloroethanol:NAD+ Oxidoreductase | Chloral Hydrate + H+ + NADH → Trichloroethanol + H2O + NAD+ | cytosol | 1.1.1.1 | WP_002788731.1 or CCO61_RS04410 | -
HMSALDOR: 4-Hydroxymethylsalicylaldehyde: NAD+ Oxidoreductase | 2-Hydroxy-4-hydroxymethyl-benzaldehyde + H2O + NAD+ ⇌ 4-Hydroxymethylsalicylate + 2 H+ + NADH | cytosol | - | CCO61_RS00750 or WP_002783302.1 | -
HNALDOR: 1-Hydroxy-2-naphthaldehyde: NAD+ Oxidoreductase | 1-Hydroxy-2-naphthaldehyde + H2O + NAD+ ⇌ 1-Hydroxy-2-naphthoate + 2 H+ + NADH | cytosol | - | WP_002783302.1 or CCO61_RS00750 | -
HPTHOOR: 4-hydroxy-5-phenyltetrahydro-1,3-oxazin-2-one:NAD+ oxidoreductase | 4-Hydroxy-5-phenyltetrahydro-1,3-oxazin-2-one + NAD+ ⇌ 5-Phenyl-1,3-oxazinane-2,4-dione + H+ + NADH | cytosol | - | WP_002788731.1 or CCO61_RS04410 | -
MDOCPPT: ATP:5-methyldeoxycytidine-5-phosphate phosphotransferase | ATP + Deoxy-5-methylcytidylate ⇌ 5-Methyldeoxycytidine diphosphate + ADP | cytosol | - | pyrH [WP_002776232.1] | -
MSALDOR: 3-Methylsalicylaldehyde: NAD+ Oxidoreductase | H2O + 2-Hydroxy-3-methylbenzaldehyde + NAD+ ⇌ 3-Methylsalicylate + 2 H+ + NADH | cytosol | - | WP_002783302.1 or CCO61_RS00750 | -
NPTHALDOR: 1-Naphthaldehyde: NAD+ Oxidoreductase | 1-Naphthaldehyde + H2O + NAD+ ⇌ alpha-Naphthoic acid + 2 H+ + NADH | cytosol | - | WP_002783302.1 or CCO61_RS00750 | -
NPTHLTOR: 2-Naphthaldehyde: NAD+ Oxidoreductase | 2-Naphthaldehyde + H2O + NAD+ ⇌ beta-Naphthoic acid + 2 H+ + NADH | cytosol | - | CCO61_RS00750 or WP_002783302.1 | -
PCNH: Penicillin hydrolase | H2O + Penicillin ⇌ H+ + Penicilloic acid | cytosol | - | CCO61_RS01800 | -
PENTAMH: Pentanamide amidohydrolase | H2O + Pentanamide ⇌ Valeric Acid + Ammonium | cytosol | - | FOC43_RS08495 [WP_002790390.1] or WP_002781024.1 | -
PNCLNH: Penicillin G Hydrolase | H2O + Penicillin G → Benzylpenicilloic acid + H+ | cytosol | - | CCO61_RS01800 | -
PPDMCOR: 2-phenyl-1,3-propanediol monocarbamate:NAD+ oxidoreductase | 2-Phenyl-1,3-propanediol monocarbamate + NAD+ ⇌ 3-Carbamoyl-2-phenylpropionaldehyde + H+ + NADH | cytosol | - | CCO61_RS04410 or WP_002788731.1 | -
TCLPOR: trans-3-Chloro-2-propene-1-ol:NAD+ oxidoreductase | NAD+ + trans-3-Chloro-2-propene-1-ol ⇌ H+ + NADH + trans-3-Chloroallyl aldehyde | cytosol | - | CCO61_RS04410 or WP_002788731.1 | -
TIMNPOR: 6-thioinosine 5-monophosphate:NAD+ oxidoreductase | 6-Thioinosine 5-monophosphate + H2O + NAD+ ⇌ 6-Thioxanthine 5-monophosphate + H+ + NADH | cytosol | - | WP_002820000.1 | -
VMCNPT: ATP:viomycin O-phosphotransferase | ATP + Viomycin ⇌ ADP + H+ + O-Phosphoviomycin | cytosol | - | CCO61_RS01055 or FOC43_RS06245 [WP_002778018.1] | -

Genes: CCO61_RS04410, WP_002788731.1, CCO61_RS00750, WP_002783302.1, FOC43_RS07425, CCO61_RS01800, CCO61_RS04740, WP_002781598.1, CCO61_RS01260, WP_002800289.1, CCO61_RS06445, pyrH, FOC43_RS08495, WP_002781024.1, WP_002820000.1, CCO61_RS01055, FOC43_RS06245